Nucleotides in an organism or community that the file does not name
Subsystem of SRR9220221.asm1 (Gibbons-Lab/2021_microbiome_course_data), a genome-scale metabolic model of an organism or community that the file does not name. It holds 7 reactions and 7 genes.
The model file names no subsystems; reactions are grouped by the subsystem or pathway that their identifiers have in BiGG, VMH, KEGG or MetaCyc, so a group may be only a fragment of its pathway.

reaction | equation | compartment | EC | gene rule | PMID
ADKd: Adenylate kinase (d form) | DAMP + DATP <-> 2 DADP | cytosol | - | k141_227_6 | -
BPNT2: 3'-Phospho-5'-adenylyl sulfate 3'-phosphohydrolase | H2O + 3'-Phosphoadenylyl sulfate -> Adenosine 5'-phosphosulfate + Phosphate | cytosol | 3.1.3.7 | k141_15_18 | -
CPK1: Adenylate kinase | CMP + CTP <-> 2 CDP | cytosol | - | k141_227_6 | -
CYTK2_1: Adenylate kinase | CTP + DCMP <-> CDP + DCDP | cytosol | - | k141_227_6 | -
NDP8: Nucleoside-diphosphatase (dUDP) | DUDP + H2O -> DUMP + H+ + Phosphate | cytosol | 3.6.1.23 | k141_158_26 | -
NDPK10: Nucleoside-diphosphate kinase (ATP dIDP) | ATP + DIDP; 2'-deoxyinosine-5'-diphosphate(3-) <-> ADP + DITP(4-) | cytosol | 2.7.4.6 | k141_140_65 | -
SADT: Sulfate adenylyltransferase | ATP + H+ + Sulfate -> Adenosine 5'-phosphosulfate + Diphosphate | cytosol | 2.7.7.4 | k141_48_63 or (k141_48_64 and k141_48_65) | -

Genes: k141_227_6, k141_15_18, k141_158_26, k141_140_65, k141_48_63, k141_48_64, k141_48_65